A KEGG organism pathway
Organism: Coxiella burnetii CbuG_Q212 (Prokaryotes > Bacteria > other Gammaproteobacteria > Coxiella)
Genes are placed on KEGG's reference pathway by orthology. The organism may not use every step.

Reaction sequence 1 (genes listed for only part of it):
1) Tetrahydrofolate <=> 5,10-Methylenetetrahydrofolate. 5,10-Methylenetetrahydrofolate + Glycine + H2O <=> Tetrahydrofolate + L-Serine (R00945, EC 2.1.2.1). Catalysed by glycine hydroxymethyltransferase: glyA (CbuG_0597).
2) 5,10-Methylenetetrahydrofolate <=> 5,10-Methenyltetrahydrofolate. 5,10-Methylenetetrahydrofolate + NADP+ <=> 5,10-Methenyltetrahydrofolate + NADPH (R01220, EC 1.5.1.5). Catalysed by methylenetetrahydrofolate dehydrogenase (NADP+) / methenyltetrahydrofolate cyclohydrolase: folD (CbuG_1693).
3) 5,10-Methenyltetrahydrofolate <=> 10-Formyltetrahydrofolate. 5,10-Methenyltetrahydrofolate + H2O <=> 10-Formyltetrahydrofolate + H+ (R01655, EC 3.5.4.9). Catalysed by methylenetetrahydrofolate dehydrogenase (NADP+) / methenyltetrahydrofolate cyclohydrolase: folD.
4) 10-Formyltetrahydrofolate <=> Tetrahydrofolate. Reaction R00943. No gene is listed for this step.

Reaction sequence 2 (genes listed for only part of it):
1) L-Methionine => S-Adenosyl-L-methionine. Orthophosphate + Diphosphate + S-Adenosyl-L-methionine <=> ATP + L-Methionine + H2O (R00177, EC 2.5.1.6). Catalysed by S-adenosylmethionine synthetase: metK (CbuG_2040).
2) S-Adenosyl-L-methionine => S-Adenosyl-L-homocysteine. Reaction R04858. No gene is listed for this step.
3) S-Adenosyl-L-homocysteine => L-Homocysteine. S-Adenosyl-L-homocysteine + H2O <=> Adenosine + L-Homocysteine (R00192, EC 3.13.2.1). Catalysed by adenosylhomocysteinase: ahcY (CbuG_2041).
4) L-Serine + L-Homocysteine => L-Cystathionine. Reaction R01290. No gene is listed for this step.

Further reactions:
- Tetrahydrofolate <=> 5,10-Methylenetetrahydrofolate. [Protein]-S8-aminomethyldihydrolipoyllysine + Tetrahydrofolate <=> Dihydrolipoylprotein + 5,10-Methylenetetrahydrofolate + Ammonia (R04125, EC 2.1.2.10). Catalysed by glycine cleavage system T protein (aminomethyltransferase): gvcT (CbuG_0098).
- 5,10-Methylenetetrahydrofolate <=> Dihydrofolate. dUMP + 5,10-Methylenetetrahydrofolate <=> Dihydrofolate + dTMP (R02101, EC 2.1.1.45). Catalysed by thymidylate synthase: thyA (CbuG_0464).
- Dihydrofolate <=> Tetrahydrofolate. Tetrahydrofolate + NAD+ <=> Dihydrofolate + NADH + H+ (R00936, EC 1.5.1.3). Catalysed by dihydrofolate reductase: folA (CbuG_2001).
- Dihydrofolate <=> Tetrahydrofolate. Tetrahydrofolate + NADP+ <=> Dihydrofolate + NADPH + H+ (R00939, EC 1.5.1.3). Catalysed by dihydrofolate reductase: folA.
- 5,10-Methylenetetrahydrofolate => 5-Methyltetrahydrofolate. 5-Methyltetrahydrofolate + NAD+ <=> 5,10-Methylenetetrahydrofolate + NADH + H+ (R07168, EC 1.5.1.54). Catalysed by methylenetetrahydrofolate reductase (NADH): metF (CbuG_2052).
- 5,10-Methenyltetrahydrofolate => Folinic acid. Folinic acid <=> 5,10-Methenyltetrahydrofolate + H2O (R02300, EC 2.1.2.10). Catalysed by glycine cleavage system T protein (aminomethyltransferase): gvcT.
- Folinic acid => 5,10-Methenyltetrahydrofolate. ATP + Folinic acid + H+ <=> ADP + Orthophosphate + 5,10-Methenyltetrahydrofolate (R02301, EC 6.3.3.2). Catalysed by 5-formyltetrahydrofolate cyclo-ligase: CbuG_1947.
- 5,10-Methenyltetrahydrofolate => Tetrahydrofolate. 5'-Phosphoribosylglycinamide + 5,10-Methenyltetrahydrofolate + H2O <=> 5'-Phosphoribosyl-N-formylglycinamide + Tetrahydrofolate (R04326, EC 2.1.2.2). Catalysed by phosphoribosylglycinamide formyltransferase 1: purN (CbuG_0118).
- 10-Formyltetrahydrofolate <=> Tetrahydrofolate. 10-Formyltetrahydrofolate + 5'-Phosphoribosylglycinamide <=> Tetrahydrofolate + 5'-Phosphoribosyl-N-formylglycinamide (R04325, EC 2.1.2.2). Catalysed by phosphoribosylglycinamide formyltransferase 1: purN.
- 10-Formyltetrahydrofolate <=> Tetrahydrofolate. 10-Formyltetrahydrofolate + 1-(5'-Phosphoribosyl)-5-amino-4-imidazolecarboxamide <=> Tetrahydrofolate + 1-(5'-Phosphoribosyl)-5-formamido-4-imidazolecarboxamide (R04560, EC 2.1.2.3). Catalysed by phosphoribosylaminoimidazolecarboxamide formyltransferase / IMP cyclohydrolase: purH (CbuG_1670).
- Folate => Tetrahydrofolate. Tetrahydrofolate + 2 NAD+ <=> Folate + 2 NADH + 2 H+ (R00937, EC 1.5.1.3). Catalysed by dihydrofolate reductase: folA.
- Folate => Tetrahydrofolate. Tetrahydrofolate + 2 NADP+ <=> Folate + 2 NADPH + 2 H+ (R00940, EC 1.5.1.3). Catalysed by dihydrofolate reductase: folA.
- Folate <=> Dihydrofolate. Dihydrofolate + NAD+ <=> Folate + NADH + H+ (R02235, EC 1.5.1.3). Catalysed by dihydrofolate reductase: folA.
- Folate <=> Dihydrofolate. Dihydrofolate + NADP+ <=> Folate + NADPH + H+ (R02236, EC 1.5.1.3). Catalysed by dihydrofolate reductase: folA.

Other genes on the map:
- gvcPA (CbuG_0096): glycine dehydrogenase (decarboxylating) [K00282; EC 1.4.4.2]
- gvcPB (CbuG_0095): glycine dehydrogenase (decarboxylating) [K00283; EC 1.4.4.2]
- lpdA (CbuG_1549): dihydrolipoamide dehydrogenase [K00382; EC 1.8.1.4]
- gvcH (CbuG_0097): glycine cleavage system H protein [K02437]

This pathway is One carbon pool by folate - Coxiella burnetii CbuG_Q212.
KEGG pathway cbg00670
Class: Metabolism > Metabolism of cofactors and vitamins

Modules complete in this genome:
- Glycine cleavage system (M00621)
